Path2Models BMID000000142534: Glucosinolate biosynthesis
Organism: Enterobacter cloacae subsp. dissolvens SDM
3 reactions and 3 genes.
The model assigns no subsystems; reactions are grouped by the KEGG pathway of their KEGG reaction, so a group may be only a fragment of its pathway. Arrows are two-way because the pipeline did not curate directions.

1. L-Valine:2-oxoglutarate aminotransferase, EC 2.6.1.42, 2.6.1.6
   3-methyl-2-oxobutanoate + L-glutamate <=> L-valine zwitterion + 2-oxoglutarate  (intracellular)
   Genes: A3UG_22280 or A3UG_01000 or A3UG_16055
   KEGG R01214

2. L-Isoleucine:2-oxoglutarate aminotransferase, EC 2.6.1.42, 2.6.1.67
   2-oxoglutarate + L-isoleucine zwitterion <=> (S)-3-methyl-2-oxovalerate + L-glutamate  (intracellular)
   Genes: A3UG_22280
   KEGG R02199

3. L-Leucine:2-oxoglutarate aminotransferase, EC 2.6.1.42, 2.6.1.6, 2.6.1.67
   4-methyl-2-oxopentanoate + L-glutamate <=> L-leucine zwitterion + 2-oxoglutarate  (intracellular)
   Genes: A3UG_22280
   KEGG R01090

Genes: A3UG_22280, A3UG_01000, A3UG_16055